AGORA2 Campylobacter coli JV20: Vitamin B6 metabolism
Organism: Campylobacter coli JV20
12 reactions and 5 genes.

- D-Erythrose 4-phosphate + Water + Nicotinamide adenine dinucleotide <-> 4-Phospho-D-erythronate + 2 proton + Nicotinamide adenine dinucleotide - reduced in the cytosol. Erythrose 4-phosphate dehydrogenase (EC 1.2.1.72), encoded by 864566.3.peg.1654.
- 4-Phospho-D-erythronate + Nicotinamide adenine dinucleotide <-> proton + Nicotinamide adenine dinucleotide - reduced + 2-Oxo-3-hydroxy-4-phosphobutanoate in the cytosol. Erythronate 4-phosphate (4per) dehydrogenase (EC 1.1.1.290), no gene assigned.
- L-glutamate + 2-Oxo-3-hydroxy-4-phosphobutanoate <-> 2-Oxoglutarate + O-Phospho-4-hydroxy-L-threonine in the cytosol. O-Phospho-4-hydroxy-L-threonine:2-oxoglutarate aminotransferase (EC 2.6.1.52), encoded by 864566.3.peg.1257.
- Water + O-Phospho-4-hydroxy-L-threonine -> 4-Hydroxy-L-threonine + hydrogenphosphate in the cytosol. 4-Hydroxy-L-threonine synthase (EC 4.2.3.1), encoded by 864566.3.peg.539.
- Nicotinamide adenine dinucleotide + O-Phospho-4-hydroxy-L-threonine <-> 2-Amino-3-oxo-4-phosphonooxybutyrate + proton + Nicotinamide adenine dinucleotide - reduced in the cytosol. NAD-dependent threonine 4-phosphate dehydrogenase (EC 1.1.1.262), encoded by 864566.3.peg.85.
- 2-Amino-3-oxo-4-phosphonooxybutyrate + proton -> 3-Amino-2-oxopropyl phosphate + Carbon dioxide in the cytosol. 4-hydroxythreonine-4-phosphate dehydrogenase (EC 1.1.1.262), no gene assigned.
- 3-Amino-2-oxopropyl phosphate + 1-deoxy-D-xylulose 5-phosphate -> 2 Water + proton + Pyridoxine 5-phosphate + hydrogenphosphate in the cytosol. pyridoxine 5-phosphate synthase (EC 2.6.99.2), encoded by 864566.3.peg.86.
- Nicotinamide adenine dinucleotide + Pyridoxine 5-phosphate -> proton + Nicotinamide adenine dinucleotide - reduced + Pyridoxal 5-phosphate in the cytosol. pyridoxine 5-phosphate oxidase (anaerboic (EC 1.4.3.5), no gene assigned.
- ATP + Pyridoxamine -> ADP + proton + Pyridoxamine 5-phosphate in the cytosol. Pyridoxamine Kinase (EC 2.7.1.35), no gene assigned.
- Water + O2 + Pyridoxamine 5-phosphate -> Hydrogen peroxide + Ammonium + Pyridoxal 5-phosphate in the cytosol. Pyridoxamine 5-Phosphate Oxidase (EC 1.4.3.5), no gene assigned.
- ATP + Pyridoxal -> ADP + proton + Pyridoxal 5-phosphate in the cytosol. Pyridoxal Kinase (EC 2.7.1.35), no gene assigned.
- ATP + Pyridoxine -> ADP + proton + Pyridoxine 5-phosphate in the cytosol. Pyridoxine Kinase (EC 2.7.1.35), no gene assigned.

Genes: 864566.3.peg.539, 864566.3.peg.1654, 864566.3.peg.1257, 864566.3.peg.86, 864566.3.peg.85